Terpenoid backbone biosynthesis in an organism or community that the file does not name
Subsystem of ModelinRefCondition_s7p (SystemsBioinformatics/cbmpy), a genome-scale metabolic model of an organism or community that the file does not name. It holds 3 reactions.
The model file names no subsystems; reactions are grouped by the subsystem or pathway that their identifiers have in BiGG, VMH, KEGG or MetaCyc, so a group may be only a fragment of its pathway.

1. 2C-methyl-D-erythritol 2,4 cyclodiphosphate dehydratase (MECDPDH_syn)
   NADPH + 2-C-methyl-D-erythritol 2,4-cyclodiphosphate -> H2O + NADP+ + 1-hydroxy-2-methyl-2-(E)-butenyl 4-diphosphate  (cytosol)

2. 1-hydroxy-2-methyl-2-(E)-butenyl 4-diphosphate reductase (ipdp) (IPDPS_syn), EC 1.17.1.2
   H+ + NADPH + 1-hydroxy-2-methyl-2-(E)-butenyl 4-diphosphate -> H2O + NADP+ + Isopentenyl diphosphate  (cytosol)

3. 1-hydroxy-2-methyl-2-(E)-butenyl 4-diphosphate reductase (dmpp) (DMPPS_syn), EC 1.17.1.2
   H+ + NADPH + 1-hydroxy-2-methyl-2-(E)-butenyl 4-diphosphate -> H2O + NADP+ + Dimethylallyl diphosphate  (cytosol)